A KEGG organism pathway
Organism: Limosilactobacillus fermentum IFO 3956 (Prokaryotes > Bacteria > Bacilli > Limosilactobacillus)
Derived from the reference map by orthology, which does not show that the pathway is active here.

Reactions:
- Propanoyl phosphate <=> Propanoyl-CoA. Propanoyl-CoA + Orthophosphate <=> Propanoyl phosphate + CoA (R00921, EC 2.3.1.8). Catalysed by phosphate acetyltransferase: LAF_0374.
- Enzyme N6-(dihydrolipoyl)lysine => Enzyme N6-(lipoyl)lysine. Enzyme N6-(dihydrolipoyl)lysine + NAD+ <=> Enzyme N6-(lipoyl)lysine + NADH + H+ (R07618, EC 1.8.1.4). Catalysed by dihydrolipoyl dehydrogenase: LAF_1137.
- Propanoate <=> Propanoyl phosphate. ATP + Propanoate <=> ADP + Propanoyl phosphate (R01353, EC 2.7.2.1). Catalysed by acetate kinase: LAF_0550.
- beta-Alanine <=> 3-Oxopropanoate. beta-Alanine + 2-Oxoglutarate <=> 3-Oxopropanoate + L-Glutamate (R00908, EC 2.6.1.19). Catalysed by 4-aminobutyrate aminotransferase: LAF_1619.
- Acetyl-CoA => Malonyl-CoA. ATP + Acetyl-CoA + HCO3- <=> ADP + Orthophosphate + Malonyl-CoA (R00742, EC 6.4.1.2). Catalysed by acetyl-CoA carboxylase, biotin carboxylase subunit: LAF_0317, LAF_1611; acetyl-CoA carboxylase carboxyl transferase subunit alpha: LAF_0319; acetyl-CoA carboxylase carboxyl transferase subunit beta: LAF_0318; acetyl-CoA carboxylase biotin carboxyl carrier protein: LAF_0315, LAF_1610.
- 2-Hydroxybutanoic acid <=> 2-Oxobutanoate. 2-Hydroxybutanoic acid + NAD+ <=> 2-Oxobutanoate + NADH + H+ (R01000, EC 1.1.1.27). Catalysed by L-lactate dehydrogenase: LAF_0806, LAF_0348, LAF_0232, LAF_0590, LAF_1438.
- Hydroxyacetone => Propane-1,2-diol. Propane-1,2-diol + NAD+ <=> Hydroxyacetone + NADH + H+ (R10717, EC 1.1.1.6). Catalysed by glycerol dehydrogenase: LAF_0639.
- (S)-Lactaldehyde <=> Methylglyoxal. (S)-Lactaldehyde + NAD+ <=> Methylglyoxal + NADH + H+ (R10715, EC 1.1.1.6). Catalysed by glycerol dehydrogenase: LAF_0639.
- Propanal => Propane-1-ol. Propane-1-ol + NAD+ <=> Propanal + NADH + H+ (R02377, EC 1.1.1.202). Catalysed by 1,3-propanediol dehydrogenase: LAF_0741.

Name of this pathway: Propanoate metabolism - Limosilactobacillus fermentum IFO 3956
KEGG pathway lfe00640
Class: Metabolism > Carbohydrate metabolism
